One subsystem of BiGGr 562_15196, a genome-scale metabolic model of Escherichia coli (genome 562.15196): 268 reactions and 9 genes (part 1 of 2).
The model file names no subsystems; reactions are grouped by the subsystem or pathway that their identifiers have in BiGG, VMH, KEGG or MetaCyc, so a group may be only a fragment of its pathway.

reaction | equation | compartment | EC | gene rule | PMID
meso-2,6-Diaminoheptanedioate transport via diffusion (extracellular to periplasm) | meso-2,6-diaminopimelic acid dizwitterion [extracellular space] ⇌ meso-2,6-diaminopimelic acid dizwitterion [periplasm] | several | - | AOILFCCJ_00485 or AOILFCCJ_04398 or AOILFCCJ_03986 or AOILFCCJ_03099 | -
3-hydroxycinnamic acid transport via diffusion (extracellular to periplasm) | trans-3-coumarate [extracellular space] ⇌ trans-3-coumarate [periplasm] | several | - | AOILFCCJ_00485 or AOILFCCJ_04398 or AOILFCCJ_03986 or AOILFCCJ_03099 | -
3-(3-hydroxyphenyl)propionate transport via diffusion (extracellular to periplasm) | 3-(3-hydroxyphenyl)propanoate [extracellular space] ⇌ 3-(3-hydroxyphenyl)propanoate [periplasm] | several | - | AOILFCCJ_04398 or AOILFCCJ_03986 or AOILFCCJ_03099 or AOILFCCJ_00485 | -
Acetate transport via diffusion (extracellular to periplasm) | acetate [extracellular space] ⇌ acetate [periplasm] | several | - | AOILFCCJ_00485 or AOILFCCJ_04398 or AOILFCCJ_03986 or AOILFCCJ_03099 | -
acetaldehyde transport via diffusion (extracellular to periplasm) | acetaldehyde [extracellular space] ⇌ acetaldehyde [periplasm] | several | - | AOILFCCJ_00485 or AOILFCCJ_04398 or AOILFCCJ_03986 or AOILFCCJ_03099 | -
N-acetyl-D-mannosamine transport via diffusion (extracellular to periplasm) | N-acetyl-D-mannosamine [extracellular space] ⇌ N-acetyl-D-mannosamine [periplasm] | several | - | AOILFCCJ_03099 or AOILFCCJ_00485 or AOILFCCJ_04398 or AOILFCCJ_03986 | -
L-glutamate transport via diffusion (extracellular to periplasm) | L-glutamate(1-) [extracellular space] ⇌ L-glutamate(1-) [periplasm] | several | - | AOILFCCJ_00485 or AOILFCCJ_04398 or AOILFCCJ_03986 or AOILFCCJ_03099 | -
Glycine transport via diffusion (extracellular to periplasm) | glycine [extracellular space] ⇌ glycine [periplasm] | several | - | AOILFCCJ_00485 or AOILFCCJ_04398 or AOILFCCJ_03986 or AOILFCCJ_03099 | -
Glyceraldehyde transport via diffusion (extracellular to periplasm) | D-glyceraldehyde [extracellular space] ⇌ D-glyceraldehyde [periplasm] | several | - | AOILFCCJ_00485 or AOILFCCJ_04398 or AOILFCCJ_03986 or AOILFCCJ_03099 | -
Glycine betaine transport via diffusion (extracellular to periplasm) | glycine betaine [extracellular space] ⇌ glycine betaine [periplasm] | several | - | AOILFCCJ_00485 or AOILFCCJ_04398 or AOILFCCJ_03986 or AOILFCCJ_03099 | -
glycerol transport via diffusion (extracellular to periplasm) | glycerol [extracellular space] ⇌ glycerol [periplasm] | several | - | AOILFCCJ_00485 or AOILFCCJ_04398 or AOILFCCJ_03986 or AOILFCCJ_03099 | -
Glycerol-3-phosphate transport via diffusion (extracellular to periplasm) | sn-glycerol 3-phosphate(2-) [extracellular space] ⇌ sn-glycerol 3-phosphate(2-) [periplasm] | several | - | AOILFCCJ_00485 or AOILFCCJ_04398 or AOILFCCJ_03986 or AOILFCCJ_03099 | -
glycolate transport via diffusion (extracellular to periplasm) | glycolate [extracellular space] ⇌ glycolate [periplasm] | several | - | AOILFCCJ_00485 or AOILFCCJ_04398 or AOILFCCJ_03986 or AOILFCCJ_03099 | -
GTP transport via diffusion (extracellular to periplasm) | GTP(4-) [extracellular space] ⇌ GTP(4-) [periplasm] | several | - | AOILFCCJ_03986 or AOILFCCJ_03099 or AOILFCCJ_00485 or AOILFCCJ_04398 | -
proton transport via diffusion (extracellular to periplasm) | hydron [extracellular space] ⇌ hydron [periplasm] | several | - | AOILFCCJ_00485 or AOILFCCJ_04398 or AOILFCCJ_03986 or AOILFCCJ_03099 | -
hydrogen transport via diffusion (extracellular to periplasm) | dihydrogen [extracellular space] ⇌ dihydrogen [periplasm] | several | - | AOILFCCJ_00485 or AOILFCCJ_04398 or AOILFCCJ_03986 or AOILFCCJ_03099 | -
H2O transport via diffusion (extracellular to periplasm) | H2O [extracellular space] ⇌ H2O [periplasm] | several | - | AOILFCCJ_01297 or AOILFCCJ_04014 or AOILFCCJ_04370 or AOILFCCJ_03099 or AOILFCCJ_00485 or AOILFCCJ_03986 or AOILFCCJ_04398 | -
1,5-Diaminopentane transport via diffusion (extracellular to periplasm) | cadaverine(2+) [extracellular space] ⇌ cadaverine(2+) [periplasm] | several | - | AOILFCCJ_00485 or AOILFCCJ_04398 or AOILFCCJ_03986 or AOILFCCJ_03099 | -
(S)-Propane-1,2-diol transport via diffusion (extracellular to periplasm) | (S)-propane-1,2-diol [extracellular space] ⇌ (S)-propane-1,2-diol [periplasm] | several | - | AOILFCCJ_00485 or AOILFCCJ_04398 or AOILFCCJ_03986 or AOILFCCJ_03099 | -
2-dehydro-3-deoxy-D-gluconate transport via diffusion (extracellular to periplasm) | 2-dehydro-3-deoxy-D-gluconate [extracellular space] ⇌ 2-dehydro-3-deoxy-D-gluconate [periplasm] | several | - | AOILFCCJ_00485 or AOILFCCJ_04398 or AOILFCCJ_03986 or AOILFCCJ_03099 | -
D-galacturonate transport via diffusion (extracellular to periplasm) | aldehydo-D-galacturonate [extracellular space] ⇌ aldehydo-D-galacturonate [periplasm] | several | - | AOILFCCJ_00485 or AOILFCCJ_04398 or AOILFCCJ_03986 or AOILFCCJ_03099 | -
D-galactose transport via diffusion (extracellular to periplasm) | alpha-D-galactose [extracellular space] ⇌ alpha-D-galactose [periplasm] | several | - | AOILFCCJ_00485 or AOILFCCJ_04398 or AOILFCCJ_03986 or AOILFCCJ_03099 | -
D-galactarte transport via diffusion (extracellular to periplasm) | galactarate(2-) [extracellular space] ⇌ galactarate(2-) [periplasm] | several | - | AOILFCCJ_00485 or AOILFCCJ_04398 or AOILFCCJ_03986 or AOILFCCJ_03099 | -
D-galactonate transport via diffusion (extracellular to periplasm) | D-galactonate [extracellular space] ⇌ D-galactonate [periplasm] | several | - | AOILFCCJ_00485 or AOILFCCJ_04398 or AOILFCCJ_03986 or AOILFCCJ_03099 | -
Galactitol transport via diffusion (extracellular to periplasm) | galactitol [extracellular space] ⇌ galactitol [periplasm] | several | - | AOILFCCJ_00485 or AOILFCCJ_04398 or AOILFCCJ_03986 or AOILFCCJ_03099 | -
D-glucosamine transport via diffusion (extracellular to periplasm) | 2-ammonio-2-deoxy-D-glucopyranose [extracellular space] ⇌ 2-ammonio-2-deoxy-D-glucopyranose [periplasm] | several | - | AOILFCCJ_00485 or AOILFCCJ_04398 or AOILFCCJ_03986 or AOILFCCJ_03099 | -
gamma-butyrobetaine transport via diffusion (extracellular to periplasm) | 4-(trimethylammonio)butanoate [extracellular space] ⇌ 4-(trimethylammonio)butanoate [periplasm] | several | - | AOILFCCJ_00485 or AOILFCCJ_04398 or AOILFCCJ_03986 or AOILFCCJ_03099 | -
Indole transport via diffusion (extracellular to periplasm) | 3H-indole [extracellular space] ⇌ 3H-indole [periplasm] | several | - | AOILFCCJ_00485 or AOILFCCJ_04398 or AOILFCCJ_03986 or AOILFCCJ_03099 | -
L-lactate transport via diffusion (extracellular to periplasm) | (S)-lactate [extracellular space] ⇌ (S)-lactate [periplasm] | several | - | AOILFCCJ_04398 or AOILFCCJ_03986 or AOILFCCJ_03099 or AOILFCCJ_00485 | -
L-histidine transport via diffusion (extracellular to periplasm) | L-histidine zwitterion [extracellular space] ⇌ L-histidine zwitterion [periplasm] | several | - | AOILFCCJ_00485 or AOILFCCJ_04398 or AOILFCCJ_03986 or AOILFCCJ_03099 | -
Hexanoate transport via diffusion (extracellular to periplasm) | hexanoate [extracellular space] ⇌ hexanoate [periplasm] | several | - | AOILFCCJ_00485 or AOILFCCJ_04398 or AOILFCCJ_03986 or AOILFCCJ_03099 | -
Hypoxanthine transport via diffusion (extracellular to periplasm) | hypoxanthine [extracellular space] ⇌ hypoxanthine [periplasm] | several | - | AOILFCCJ_03099 or AOILFCCJ_00485 or AOILFCCJ_04398 or AOILFCCJ_03986 | -
L-idonate transport via diffusion (extracellular to periplasm) | L-idonate [extracellular space] ⇌ L-idonate [periplasm] | several | - | AOILFCCJ_00485 or AOILFCCJ_04398 or AOILFCCJ_03986 or AOILFCCJ_03099 | -
L-isoleucine transport via diffusion (extracellular to periplasm) | L-isoleucine zwitterion [extracellular space] ⇌ L-isoleucine zwitterion [periplasm] | several | - | AOILFCCJ_00485 or AOILFCCJ_04398 or AOILFCCJ_03986 or AOILFCCJ_03099 | -
inositol transport via diffusion (extracellular to periplasm) | myo-inositol [extracellular space] ⇌ myo-inositol [periplasm] | several | - | AOILFCCJ_00485 or AOILFCCJ_04398 or AOILFCCJ_03986 or AOILFCCJ_03099 | -
potassium transport via diffusion (extracellular to periplasm) | potassium(1+) [extracellular space] ⇌ potassium(1+) [periplasm] | several | - | AOILFCCJ_00485 or AOILFCCJ_04398 or AOILFCCJ_03986 or AOILFCCJ_03099 | -
D-glucarate transport via diffusion (extracellular to periplasm) | D-glucarate(2-) [extracellular space] ⇌ D-glucarate(2-) [periplasm] | several | - | AOILFCCJ_00485 or AOILFCCJ_04398 or AOILFCCJ_03986 or AOILFCCJ_03099 | -
D-gluconate transport via diffusion (extracellular to periplasm) | D-gluconate [extracellular space] ⇌ D-gluconate [periplasm] | several | - | AOILFCCJ_00485 or AOILFCCJ_04398 or AOILFCCJ_03986 or AOILFCCJ_03099 | -
D-glucuronat transport via diffusion (extracellular to periplasm) | D-glucopyranuronate [extracellular space] ⇌ D-glucopyranuronate [periplasm] | several | - | AOILFCCJ_00485 or AOILFCCJ_04398 or AOILFCCJ_03986 or AOILFCCJ_03099 | -
L-glutamine transport via diffusion (extracellular to periplasm) | L-glutamine [extracellular space] ⇌ L-glutamine [periplasm] | several | - | AOILFCCJ_04398 or AOILFCCJ_03986 or AOILFCCJ_03099 or AOILFCCJ_00485 | -
oxygen transport via diffusion (extracellular to periplasm) | dioxygen [extracellular space] ⇌ dioxygen [periplasm] | several | - | AOILFCCJ_00485 or AOILFCCJ_04398 or AOILFCCJ_03986 or AOILFCCJ_03099 | -
Octanoate transport via diffusion (extracellular to periplasm) | octanoate [extracellular space] ⇌ octanoate [periplasm] | several | - | AOILFCCJ_00485 or AOILFCCJ_04398 or AOILFCCJ_03986 or AOILFCCJ_03099 | -
D-lactate transport via diffusion (extracellular to periplasm) | (R)-lactate [extracellular space] ⇌ (R)-lactate [periplasm] | several | - | AOILFCCJ_00485 or AOILFCCJ_04398 or AOILFCCJ_03986 or AOILFCCJ_03099 | -
ornithine transport via diffusion (extracellular to periplasm) | L-ornithinium(1+) [extracellular space] ⇌ L-ornithinium(1+) [periplasm] | several | - | AOILFCCJ_00485 or AOILFCCJ_04398 or AOILFCCJ_03986 or AOILFCCJ_03099 | -
fructoselysine transporter via diffusion (extracellular) | fructosyllysine(1+) [extracellular space] ⇌ fructosyllysine(1+) [periplasm] | several | - | AOILFCCJ_00485 or AOILFCCJ_04398 or AOILFCCJ_03986 or AOILFCCJ_03099 | -
glucose transport via diffusion (extracellular to periplasm) | D-glucopyranose [extracellular space] → D-glucopyranose [periplasm] | several | - | AOILFCCJ_01116 | -
L-aspartate transport via diffusion (extracellular to periplasm) | L-aspartate(1-) [extracellular space] ⇌ L-aspartate(1-) [periplasm] | several | - | AOILFCCJ_00485 or AOILFCCJ_04398 or AOILFCCJ_03986 or AOILFCCJ_03099 | -
L-phenylalanine transport via diffusion (extracellular to periplasm) | L-phenylalanine zwitterion [extracellular space] ⇌ L-phenylalanine zwitterion [periplasm] | several | - | AOILFCCJ_00485 or AOILFCCJ_04398 or AOILFCCJ_03986 or AOILFCCJ_03099 | -
phosphate transport via diffusion (extracellular to periplasm) | phosphate [extracellular space] ⇌ phosphate [periplasm] | several | - | AOILFCCJ_00485 or AOILFCCJ_04398 or AOILFCCJ_03986 or AOILFCCJ_03099 | -
L-rhamnose transport via diffusion (extracellular to periplasm) | L-rhamnopyranose [extracellular space] ⇌ L-rhamnopyranose [periplasm] | several | - | AOILFCCJ_00485 or AOILFCCJ_03099 or AOILFCCJ_04398 or AOILFCCJ_03986 | -
Lactose transport via diffusion (extracellular to periplasm) | lactose [extracellular space] ⇌ lactose [periplasm] | several | - | AOILFCCJ_00485 or AOILFCCJ_04398 or AOILFCCJ_03986 or AOILFCCJ_03099 | -
L-leucine transport via diffusion (extracellular to periplasm) | L-leucine zwitterion [extracellular space] ⇌ L-leucine zwitterion [periplasm] | several | - | AOILFCCJ_00485 or AOILFCCJ_04398 or AOILFCCJ_03986 or AOILFCCJ_03099 | -
L-lysine transport via diffusion (extracellular to periplasm) | L-lysinium(1+) [extracellular space] ⇌ L-lysinium(1+) [periplasm] | several | - | AOILFCCJ_00485 or AOILFCCJ_04398 or AOILFCCJ_03986 or AOILFCCJ_03099 | -
L-Lyxose transport via diffusion (extracellular to periplasm) | L-lyxopyranose [extracellular space] ⇌ L-lyxopyranose [periplasm] | several | - | AOILFCCJ_00485 or AOILFCCJ_04398 or AOILFCCJ_03986 or AOILFCCJ_03099 | -
D-mannose transport via diffusion (extracellular to periplasm) | D-mannopyranose [extracellular space] ⇌ D-mannopyranose [periplasm] | several | - | AOILFCCJ_00485 or AOILFCCJ_04398 or AOILFCCJ_03986 or AOILFCCJ_03099 | -
Mannose 6-phosphate transport via diffusion (extracellular to periplasm) | alpha-D-mannose 6-phosphate(2-) [extracellular space] ⇌ alpha-D-mannose 6-phosphate(2-) [periplasm] | several | - | AOILFCCJ_03099 or AOILFCCJ_00485 or AOILFCCJ_04398 or AOILFCCJ_03986 | -
melibiose transport via diffusion (extracellular to periplasm) | melibiose [extracellular space] ⇌ melibiose [periplasm] | several | - | AOILFCCJ_00485 or AOILFCCJ_04398 or AOILFCCJ_03986 or AOILFCCJ_03099 | -
Dimethyl sulfoxide transport via diffusion (extracellular to periplasm) | dimethyl sulfoxide [extracellular space] ⇌ dimethyl sulfoxide [periplasm] | several | - | AOILFCCJ_00485 or AOILFCCJ_04398 or AOILFCCJ_03986 or AOILFCCJ_03099 | -
D-fructose transport via diffusion (extracellular to periplasm) | beta-D-fructofuranose [extracellular space] ⇌ beta-D-fructofuranose [periplasm] | several | - | AOILFCCJ_00485 or AOILFCCJ_04398 or AOILFCCJ_03986 or AOILFCCJ_03099 | -
L-fucose transport via diffusion (extracellular to periplasm) | alpha-L-fucose [extracellular space] ⇌ alpha-L-fucose [periplasm] | several | - | AOILFCCJ_00485 or AOILFCCJ_04398 or AOILFCCJ_03986 or AOILFCCJ_03099 | -
Fumarate transport via diffusion (extracellular to periplasm) | fumarate(2-) [extracellular space] ⇌ fumarate(2-) [periplasm] | several | - | AOILFCCJ_00485 or AOILFCCJ_04398 or AOILFCCJ_03986 or AOILFCCJ_03099 | -
iron (II) transport via diffusion (extracellular to periplasm) | iron(2+) [extracellular space] ⇌ iron(2+) [periplasm] | several | - | AOILFCCJ_03986 or AOILFCCJ_03099 or AOILFCCJ_00485 or AOILFCCJ_04398 | -
NMN transport via diffusion (extracellular to periplasm) | NMN(-) [extracellular space] ⇌ NMN(-) [periplasm] | several | - | AOILFCCJ_00485 or AOILFCCJ_04398 or AOILFCCJ_03986 or AOILFCCJ_03099 | -
nitrite transport via diffusion (extracellular to periplasm) | nitrite [extracellular space] ⇌ nitrite [periplasm] | several | - | AOILFCCJ_00485 or AOILFCCJ_04398 or AOILFCCJ_03986 or AOILFCCJ_03099 | -
23cAMP transport via diffusion (extracellular to periplasm) | 2',3'-cyclic AMP(1-) [extracellular space] ⇌ 2',3'-cyclic AMP(1-) [periplasm] | several | - | AOILFCCJ_00485 or AOILFCCJ_04398 or AOILFCCJ_03986 or AOILFCCJ_03099 | -
23cCMP transport via diffusion (extracellular to periplasm) | 2',3'-cyclic CMP(1-) [extracellular space] ⇌ 2',3'-cyclic CMP(1-) [periplasm] | several | - | AOILFCCJ_00485 or AOILFCCJ_04398 or AOILFCCJ_03986 or AOILFCCJ_03099 | -
23cUMP transport via diffusion (extracellular to periplasm) | 2',3'-cyclic UMP(1-) [extracellular space] ⇌ 2',3'-cyclic UMP(1-) [periplasm] | several | - | AOILFCCJ_00485 or AOILFCCJ_04398 or AOILFCCJ_03986 or AOILFCCJ_03099 | -
23cGMP transport via diffusion (extracellular to periplasm) | 2',3'-cyclic GMP(1-) [extracellular space] ⇌ 2',3'-cyclic GMP(1-) [periplasm] | several | - | AOILFCCJ_00485 or AOILFCCJ_04398 or AOILFCCJ_03986 or AOILFCCJ_03099 | -
3AMP transport via diffusion (extracellular to periplasm) | 3'-AMP(2-) [extracellular space] ⇌ 3'-AMP(2-) [periplasm] | several | - | AOILFCCJ_00485 or AOILFCCJ_04398 or AOILFCCJ_03986 or AOILFCCJ_03099 | -
3CMP transport via diffusion (extracellular to periplasm) | 3'-CMP(2-) [extracellular space] ⇌ 3'-CMP(2-) [periplasm] | several | - | AOILFCCJ_00485 or AOILFCCJ_04398 or AOILFCCJ_03986 or AOILFCCJ_03099 | -
GDP transport via diffusion (extracellular to periplasm) | GDP(3-) [extracellular space] ⇌ GDP(3-) [periplasm] | several | - | AOILFCCJ_04398 or AOILFCCJ_03986 or AOILFCCJ_03099 or AOILFCCJ_00485 | -
Trimethylamine transport via diffusion (extracellular to periplasm) | trimethylammonium [extracellular space] ⇌ trimethylammonium [periplasm] | several | - | AOILFCCJ_00485 or AOILFCCJ_04398 or AOILFCCJ_03986 or AOILFCCJ_03099 | -
Trimethylamine N-oxide transport via diffusion (extracellular to periplasm) | trimethylamine N-oxide [extracellular space] ⇌ trimethylamine N-oxide [periplasm] | several | - | AOILFCCJ_00485 or AOILFCCJ_04398 or AOILFCCJ_03986 or AOILFCCJ_03099 | -
trehalose transport via diffusion (extracellular to periplasm) | alpha,alpha-trehalose [extracellular space] ⇌ alpha,alpha-trehalose [periplasm] | several | - | AOILFCCJ_00485 or AOILFCCJ_04398 or AOILFCCJ_03986 or AOILFCCJ_03099 | -
L-tryptophan transport via diffusion (extracellular to periplasm) | L-tryptophan zwitterion [extracellular space] ⇌ L-tryptophan zwitterion [periplasm] | several | - | AOILFCCJ_00485 or AOILFCCJ_04398 or AOILFCCJ_03986 or AOILFCCJ_03099 | -
Pantothenate transport via diffusion (extracellular to periplasm) | (R)-pantothenate [extracellular space] ⇌ (R)-pantothenate [periplasm] | several | - | AOILFCCJ_00485 or AOILFCCJ_04398 or AOILFCCJ_03986 or AOILFCCJ_03099 | -
L-tyrosine transport via diffusion (extracellular to periplasm) | L-tyrosine [extracellular space] ⇌ L-tyrosine [periplasm] | several | - | AOILFCCJ_00485 or AOILFCCJ_04398 or AOILFCCJ_03986 or AOILFCCJ_03099 | -
uracil transport via diffusion (extracellular to periplasm) | uracil [extracellular space] ⇌ uracil [periplasm] | several | - | AOILFCCJ_00485 or AOILFCCJ_04398 or AOILFCCJ_03986 or AOILFCCJ_03099 | -
Urea transport via diffusion (extracellular to periplasm) | carbamimidic acid [extracellular space] ⇌ carbamimidic acid [periplasm] | several | - | AOILFCCJ_00485 or AOILFCCJ_04398 or AOILFCCJ_03986 or AOILFCCJ_03099 | -
ethanesulfonate transport via diffusion (extracellular to periplasm) | ethanesulfonate [extracellular space] ⇌ ethanesulfonate [periplasm] | several | - | AOILFCCJ_00485 or AOILFCCJ_04398 or AOILFCCJ_03986 or AOILFCCJ_03099 | -
butanesulfonate transport via diffusion (extracellular to periplasm) | butane-1-sulfonate [extracellular space] ⇌ butane-1-sulfonate [periplasm] | several | - | AOILFCCJ_00485 or AOILFCCJ_04398 or AOILFCCJ_03986 or AOILFCCJ_03099 | -
lipoate transport via diffusion (extracellular to periplasm) | (R)-lipoic acid [extracellular space] ⇌ (R)-lipoic acid [periplasm] | several | - | AOILFCCJ_03986 or AOILFCCJ_03099 or AOILFCCJ_04398 or AOILFCCJ_00485 | -
L-valine transport via diffusion (extracellular to periplasm) | L-valine zwitterion [extracellular space] ⇌ L-valine zwitterion [periplasm] | several | - | AOILFCCJ_00485 or AOILFCCJ_04398 or AOILFCCJ_03986 or AOILFCCJ_03099 | -
xanthine transport via diffusion (extracellular to periplasm) | 7H-xanthine [extracellular space] ⇌ 7H-xanthine [periplasm] | several | - | AOILFCCJ_00485 or AOILFCCJ_04398 or AOILFCCJ_03986 or AOILFCCJ_03099 | -
D-xylose transport via diffusion (extracellular to periplasm) | D-xylopyranose [extracellular space] ⇌ D-xylopyranose [periplasm] | several | - | AOILFCCJ_00485 or AOILFCCJ_04398 or AOILFCCJ_03986 or AOILFCCJ_03099 | -
3-phenylpropionate transport via diffusion (extracellular to periplasm) | 3-phenylpropionate [extracellular space] ⇌ 3-phenylpropionate [periplasm] | several | - | AOILFCCJ_00485 or AOILFCCJ_04398 or AOILFCCJ_03986 or AOILFCCJ_03099 | -
4-aminobutyrate transport via diffusion (extracellular to periplasm) | gamma-aminobutyric acid [extracellular space] ⇌ gamma-aminobutyric acid [periplasm] | several | - | AOILFCCJ_00485 or AOILFCCJ_04398 or AOILFCCJ_03986 or AOILFCCJ_03099 | -
Phosphonate transport via diffusion (extracellular to periplasm) | hydrogenphosphite [extracellular space] ⇌ hydrogenphosphite [periplasm] | several | - | AOILFCCJ_00485 or AOILFCCJ_04398 or AOILFCCJ_03986 or AOILFCCJ_03099 | -
beta D-galactose transport via diffusion (extracellular to periplasm) | beta-D-galactose [extracellular space] ⇌ beta-D-galactose [periplasm] | several | - | AOILFCCJ_03099 or AOILFCCJ_00485 or AOILFCCJ_04398 or AOILFCCJ_03986 | -
putrescine transport via diffusion (extracellular to periplasm) | 1,4-butanediammonium [extracellular space] ⇌ 1,4-butanediammonium [periplasm] | several | - | AOILFCCJ_00485 or AOILFCCJ_04398 or AOILFCCJ_03986 or AOILFCCJ_03099 | -
pyruvate transport via diffusion (extracellular to periplasm) | pyruvate [extracellular space] ⇌ pyruvate [periplasm] | several | - | AOILFCCJ_00485 or AOILFCCJ_04398 or AOILFCCJ_03986 or AOILFCCJ_03099 | -
sulfoaceate transport via diffusion (extracellular to periplasm) | sulfonatoacetate [extracellular space] ⇌ sulfonatoacetate [periplasm] | several | - | AOILFCCJ_03986 or AOILFCCJ_03099 or AOILFCCJ_00485 or AOILFCCJ_04398 | -
D-serine transport via diffusion (extracellular to periplasm) | D-serine [extracellular space] ⇌ D-serine [periplasm] | several | - | AOILFCCJ_00485 or AOILFCCJ_04398 or AOILFCCJ_03986 or AOILFCCJ_03099 | -
L-serine transport via diffusion (extracellular to periplasm) | L-serine [extracellular space] ⇌ L-serine [periplasm] | several | - | AOILFCCJ_00485 or AOILFCCJ_04398 or AOILFCCJ_03986 or AOILFCCJ_03099 | -
nitric oxide transport via diffusion (extracellular to periplasm) | nitric oxide [extracellular space] ⇌ nitric oxide [periplasm] | several | - | AOILFCCJ_00485 or AOILFCCJ_04398 or AOILFCCJ_03986 or AOILFCCJ_03099 | -
nitrious oxide transport via diffusion (extracellular to periplasm) | dinitrogen oxide [extracellular space] ⇌ dinitrogen oxide [periplasm] | several | - | AOILFCCJ_00485 or AOILFCCJ_04398 or AOILFCCJ_03986 or AOILFCCJ_03099 | -
phenethylamine transport via diffusion (extracellular to periplasm) | 2-phenylethanaminium [extracellular space] ⇌ 2-phenylethanaminium [periplasm] | several | - | AOILFCCJ_00485 or AOILFCCJ_04398 or AOILFCCJ_03986 or AOILFCCJ_03099 | -
phenethylacetaldehyde transport via diffusion (extracellular to periplasm) | phenylacetaldehyde [extracellular space] ⇌ phenylacetaldehyde [periplasm] | several | - | AOILFCCJ_00485 or AOILFCCJ_04398 or AOILFCCJ_03986 or AOILFCCJ_03099 | -
N-acetyl-D-galactosamine 1-phosphate transport via diffusion (extracellular to periplasm) | N-acetyl-alpha-D-galactosamine 1-phosphate(2-) [extracellular space] ⇌ N-acetyl-alpha-D-galactosamine 1-phosphate(2-) [periplasm] | several | - | AOILFCCJ_00485 or AOILFCCJ_04398 or AOILFCCJ_03986 or AOILFCCJ_03099 | -
N-acetyl-D-galactosamine transport via diffusion (extracellular to periplasm) | N-acetyl-alpha-D-galactosamine [extracellular space] ⇌ N-acetyl-alpha-D-galactosamine [periplasm] | several | - | AOILFCCJ_00485 or AOILFCCJ_04398 or AOILFCCJ_03986 or AOILFCCJ_03099 | -
D-glucuronate 1-phosphate transport via diffusion (extracellular to periplasm) | 1-phosphonato-alpha-D-glucuronate(3-) [extracellular space] ⇌ 1-phosphonato-alpha-D-glucuronate(3-) [periplasm] | several | - | AOILFCCJ_00485 or AOILFCCJ_04398 or AOILFCCJ_03986 or AOILFCCJ_03099 | -
UDP-D-glucuronate transport via diffusion (extracellular to periplasm) | UDP-alpha-D-glucuronate(3-) [extracellular space] ⇌ UDP-alpha-D-glucuronate(3-) [periplasm] | several | - | AOILFCCJ_00485 or AOILFCCJ_04398 or AOILFCCJ_03986 or AOILFCCJ_03099 | -
isethionate transport via diffusion (extracellular to periplasm) | isethionate [extracellular space] ⇌ isethionate [periplasm] | several | - | AOILFCCJ_00485 or AOILFCCJ_04398 or AOILFCCJ_03986 or AOILFCCJ_03099 | -
UDPglucose transport via diffusion (extracellular to periplasm) | UDP-alpha-D-glucose(2-) [extracellular space] ⇌ UDP-alpha-D-glucose(2-) [periplasm] | several | - | AOILFCCJ_00485 or AOILFCCJ_04398 or AOILFCCJ_03986 or AOILFCCJ_03099 | -
UDPgalactose transport via diffusion (extracellular to periplasm) | UDP-alpha-D-galactose(2-) [extracellular space] ⇌ UDP-alpha-D-galactose(2-) [periplasm] | several | - | AOILFCCJ_04398 or AOILFCCJ_03986 or AOILFCCJ_03099 or AOILFCCJ_00485 | -
N-acetyl-D-glucosamine 1-phosphate transport via diffusion (extracellular to periplasm) | N-acetyl-alpha-D-glucosamine 1-phosphate(2-) [extracellular space] ⇌ N-acetyl-alpha-D-glucosamine 1-phosphate(2-) [periplasm] | several | - | AOILFCCJ_00485 or AOILFCCJ_04398 or AOILFCCJ_03986 or AOILFCCJ_03099 | -
UDP-N-acetyl-D-glucosamine transport via diffusion (extracellular to periplasm) | UDP-N-acetyl-alpha-D-glucosamine(2-) [extracellular space] ⇌ UDP-N-acetyl-alpha-D-glucosamine(2-) [periplasm] | several | - | AOILFCCJ_00485 or AOILFCCJ_04398 or AOILFCCJ_03986 or AOILFCCJ_03099 | -
UDP-N-acetyl-D-galactosamine transport via diffusion (extracellular to periplasm) | UDP-N-acetyl-alpha-D-galactosamine(2-) [extracellular space] ⇌ UDP-N-acetyl-alpha-D-galactosamine(2-) [periplasm] | several | - | AOILFCCJ_00485 or AOILFCCJ_04398 or AOILFCCJ_03986 or AOILFCCJ_03099 | -
Cyanide transport via diffusion (extracellular to periplasm) | hydrogen cyanide [extracellular space] ⇌ hydrogen cyanide [periplasm] | several | - | AOILFCCJ_00485 or AOILFCCJ_04398 or AOILFCCJ_03986 or AOILFCCJ_03099 | -
sulfite transport via diffusion (extracellular to periplasm) | sulfite [extracellular space] ⇌ sulfite [periplasm] | several | - | AOILFCCJ_00485 or AOILFCCJ_04398 or AOILFCCJ_03986 or AOILFCCJ_03099 | -
Thiocyanate transport via diffusion (extracellular to periplasm) | thiocyanate [extracellular space] ⇌ thiocyanate [periplasm] | several | - | AOILFCCJ_00485 or AOILFCCJ_04398 or AOILFCCJ_03986 or AOILFCCJ_03099 | -
L-methionine S-oxide diffusion (extracellular) | L-methionine (S)-S-oxide [extracellular space] ⇌ L-methionine (S)-S-oxide [periplasm] | several | - | AOILFCCJ_00485 or AOILFCCJ_04398 or AOILFCCJ_03986 or AOILFCCJ_03099 | -
L-methionine R-oxide diffusion (extracellular) | L-methionine (R)-S-oxide [extracellular space] ⇌ L-methionine (R)-S-oxide [periplasm] | several | - | AOILFCCJ_00485 or AOILFCCJ_04398 or AOILFCCJ_03986 or AOILFCCJ_03099 | -
3UMP transport via diffusion (extracellular to periplasm) | 3'-UMP(2-) [extracellular space] ⇌ 3'-UMP(2-) [periplasm] | several | - | AOILFCCJ_00485 or AOILFCCJ_04398 or AOILFCCJ_03986 or AOILFCCJ_03099 | -
methanesulfonate transport via diffusion (extracellular to periplasm) | methanesulfonate [extracellular space] ⇌ methanesulfonate [periplasm] | several | - | AOILFCCJ_00485 or AOILFCCJ_04398 or AOILFCCJ_03986 or AOILFCCJ_03099 | -
3GMP transport via diffusion (extracellular to periplasm) | guanosine 3'-monophosphate(2-) [extracellular space] ⇌ guanosine 3'-monophosphate(2-) [periplasm] | several | - | AOILFCCJ_00485 or AOILFCCJ_04398 or AOILFCCJ_03986 or AOILFCCJ_03099 | -
sulfate transport via diffusion (extracellular to periplasm) | sulfate [extracellular space] ⇌ sulfate [periplasm] | several | - | AOILFCCJ_00485 or AOILFCCJ_04398 or AOILFCCJ_03986 or AOILFCCJ_03099 | -
dopamine transport via diffusion (extracellular to periplasm) | dopaminium(1+) [extracellular space] ⇌ dopaminium(1+) [periplasm] | several | - | AOILFCCJ_00485 or AOILFCCJ_04398 or AOILFCCJ_03986 or AOILFCCJ_03099 | -
4-hydroxyphenylacetaldehyde transport via diffusion (extracellular to periplasm) | (4-hydroxyphenyl)acetaldehyde [extracellular space] ⇌ (4-hydroxyphenyl)acetaldehyde [periplasm] | several | - | AOILFCCJ_00485 or AOILFCCJ_04398 or AOILFCCJ_03986 or AOILFCCJ_03099 | -
spermidine transport via diffusion (extracellular to periplasm) | spermidine(3+) [extracellular space] ⇌ spermidine(3+) [periplasm] | several | - | AOILFCCJ_03099 or AOILFCCJ_00485 or AOILFCCJ_04398 or AOILFCCJ_03986 | -
ethanolamine transport via diffusion (extracellular) | ethanolaminium(1+) [extracellular space] ⇌ ethanolaminium(1+) [periplasm] | several | - | AOILFCCJ_00485 or AOILFCCJ_04398 or AOILFCCJ_03986 or AOILFCCJ_03099 | -
glycerophosphserine transport via diffusion (extracellular to periplasm) | sn-glycero-3-phosphoserine(1-) [extracellular space] ⇌ sn-glycero-3-phosphoserine(1-) [periplasm] | several | - | AOILFCCJ_00485 or AOILFCCJ_04398 or AOILFCCJ_03986 or AOILFCCJ_03099 | -
succinate transport via diffusion (extracellular to periplasm) | succinate(2-) [extracellular space] ⇌ succinate(2-) [periplasm] | several | - | AOILFCCJ_00485 or AOILFCCJ_04398 or AOILFCCJ_03986 or AOILFCCJ_03099 | -
sucrose transport transport via diffusion (extracellular to periplasm) | sucrose [extracellular space] ⇌ sucrose [periplasm] | several | - | AOILFCCJ_00485 or AOILFCCJ_04398 or AOILFCCJ_03986 or AOILFCCJ_03099 | -
Glycerol-2-phosphate transport via diffusion (extracellular to periplasm) | glycerol 2-phosphate(2-) [extracellular space] ⇌ glycerol 2-phosphate(2-) [periplasm] | several | - | AOILFCCJ_00485 or AOILFCCJ_04398 or AOILFCCJ_03986 or AOILFCCJ_03099 | -
phospho-L-serine transport via diffusion (extracellular to periplasm) | O-phosphonato-L-serine(2-) [extracellular space] ⇌ O-phosphonato-L-serine(2-) [periplasm] | several | - | AOILFCCJ_00485 or AOILFCCJ_04398 or AOILFCCJ_03986 or AOILFCCJ_03099 | -
Tartrate transport via diffusion (extracellular to periplasm) | L-tartrate(2-) [extracellular space] ⇌ L-tartrate(2-) [periplasm] | several | - | AOILFCCJ_00485 or AOILFCCJ_04398 or AOILFCCJ_03986 or AOILFCCJ_03099 | -
Ribose 5-phosphate transport via diffusion (extracellular to periplasm) | D-ribofuranose 5-phosphate(2-) [extracellular space] ⇌ D-ribofuranose 5-phosphate(2-) [periplasm] | several | - | AOILFCCJ_00485 or AOILFCCJ_04398 or AOILFCCJ_03986 or AOILFCCJ_03099 | -
phospho-L-threonine transport via diffusion (extracellular to periplasm) | O-phosphonato-L-threonine(2-) [extracellular space] ⇌ O-phosphonato-L-threonine(2-) [periplasm] | several | - | AOILFCCJ_00485 or AOILFCCJ_04398 or AOILFCCJ_03986 or AOILFCCJ_03099 | -
phopho-L-tyrosine transport via diffusion (extracellular to periplasm) | O(4)-phosphonatotyrosine(2-) [extracellular space] ⇌ O(4)-phosphonatotyrosine(2-) [periplasm] | several | - | AOILFCCJ_00485 or AOILFCCJ_04398 or AOILFCCJ_03986 or AOILFCCJ_03099 | -
taurine transport via diffusion (extracellular to periplasm) | taurine [extracellular space] ⇌ taurine [periplasm] | several | - | AOILFCCJ_00485 or AOILFCCJ_04398 or AOILFCCJ_03986 or AOILFCCJ_03099 | -
L-threonine transport via diffusion (extracellular to periplasm) | L-threonine zwitterion [extracellular space] ⇌ L-threonine zwitterion [periplasm] | several | - | AOILFCCJ_00485 or AOILFCCJ_04398 or AOILFCCJ_03986 or AOILFCCJ_03099 | -
thymidine transport via diffusion (extracellular to periplasm) | thymidine [extracellular space] ⇌ thymidine [periplasm] | several | - | AOILFCCJ_00485 or AOILFCCJ_04398 or AOILFCCJ_03986 or AOILFCCJ_03099 | -
citrate transport via diffusion (extracellular to periplasm) | citrate(3-) [extracellular space] ⇌ citrate(3-) [periplasm] | several | - | AOILFCCJ_00485 or AOILFCCJ_04398 or AOILFCCJ_03986 or AOILFCCJ_03099 | -

Subsystem: Transport, Outer Membrane Porin